One subsystem of YL44 (AGStecher/OMM12-Resource), a genome-scale metabolic model of Akkermansia muciniphila: 4 reactions and 1 gene.

1. hydrogen-peroxide:hydrogen-peroxide oxidoreductase, EC 1.11.1.6, 1.11.1.21
   2 H2O2 -> 2 H2O + O2  (cytosol)
   Genes: QQR34146_1

2. methanol:hydrogen-peroxide oxidoreductase, EC 1.11.1.6, 1.11.1.21
   H2O2 + Methanol -> 2 H2O + Formaldehyde  (cytosol)
   Genes: QQR34146_1

3. Hydorogen-peroxide:hydrogen-peroxide oxidoreductase, EC 1.11.1.6
   3 O2 + 2 3-Hydroxyanthranilate -> 3 H2O2 + Cinnavalininate  (cytosol)
   Genes: QQR34146_1

4. Hydorogen-peroxide:hydrogen-peroxide oxidoreductase, EC 1.11.1.6, 1.11.1.21
   4 O2 + 2 3-Hydroxyanthranilate -> 2 H+ + 2 H2O2 + Cinnavalininate + 2 O2-  (cytosol)
   Genes: QQR34146_1

Subsystem: PWY2